One subsystem of Shewanella_SEED_model (YongNie-PKU/GSMM-models), a genome-scale metabolic model of an organism or community that the file does not name: 3 reactions and 3 genes.
The model file names no subsystems; reactions are grouped by the subsystem or pathway that their identifiers have in BiGG, VMH, KEGG or MetaCyc, so a group may be only a fragment of its pathway.

1. trans-2-Methyl-5-isopropylhexa-2,5-dienal dehydrogenase, EC 1.2.1.-
   H2O + NAD + trans-2-Methyl-5-isopropylhexa-2,5-dienal <-> NADH + 2 H+ + trans-2-Methyl-5-isopropylhexa-2,5-dienoic acid  (cytosol_0)
   Genes: AAN56078.1

2. cis-2-Methyl-5-isopropylhexa-2,5-dienal dehydrogenase, EC 1.2.1.-
   H2O + NAD + cis-2-Methyl-5-isopropylhexa-2,5-dienal <-> NADH + 2 H+ + cis-2-Methyl-5-isopropylhexa-2,5-dienoic acid  (cytosol_0)
   Genes: AAN56078.1

3. 3-Isopropylbut-3-enoyl-CoA thioesterase, EC 3.1.2.-
   H2O + 3-Isopropylbut-3-enoyl-CoA <-> CoA + 2 H+ + 3-Isopropylbut-3-enoic acid  (cytosol_0)
   Genes: AAN55102.1 or AAN53076.1

Genes: AAN56078.1, AAN55102.1, AAN53076.1

Subsystem: Limonene and pinene degradation